Arginine and proline metabolism in Sulcia muelleri (strain SMDSEM)
Subsystem of Path2Models BMID000000140697, a genome-scale metabolic model of Sulcia muelleri (strain SMDSEM). It holds 27 reactions and 19 genes.
The model assigns no subsystems; reactions are grouped by the KEGG pathway of their KEGG reaction, so a group may be only a fragment of its pathway. Arrows are two-way because the pipeline did not curate directions.

1. 2-(Nomega-L-arginino)succinate arginine-lyase (fumarate-forming), EC 4.3.2.1
   L-argininium(1+) + fumarate(2-) ⇌ (N(omega)-L-arginino)succinate(1-)  (intracellular)
   Genes: SMDSEM_262 or MetaCyc_GHS7_263_MONOMER
   KEGG R01086

2. L-Citrulline:L-aspartate ligase (AMP-forming), EC 6.3.4.5
   H(+) + diphosphate(3-) + AMP + (N(omega)-L-arginino)succinate(1-) ⇌ L-citrulline zwitterion + ATP + L-aspartate(1-)  (intracellular)
   Genes: SMDSEM_117 or MetaCyc_GHS7_117_MONOMER
   KEGG R01954

3. N-acetyl-L-citrulline amidohydrolase, EC 3.5.1.16, 3.5.1.-
   H2O + N-acetyl-L-citrullinate ⇌ L-citrulline zwitterion + acetate  (intracellular)
   Genes: SMDSEM_124 or MetaCyc_GHS7_124_MONOMER
   KEGG R09107

4. N2-Acetyl-L-ornithine amidohydrolase, EC 3.5.1.14, 3.5.1.16
   H2O + N(2)-acetyl-L-ornithine zwitterion ⇌ L-ornithinium(1+) + acetate  (intracellular)
   Genes: SMDSEM_124 or MetaCyc_GHS7_124_MONOMER
   KEGG R00669

5. N2-Acetyl-L-ornithine:L-glutamate N-acetyltransferase, EC 2.3.1.35
   L-ornithinium(1+) + N-acetyl-L-glutamate(2-) ⇌ N(2)-acetyl-L-ornithine zwitterion + L-glutamate  (intracellular)
   Genes: SMDSEM_124
   KEGG R02282

6. N2-Acetyl-L-ornithine:2-oxoglutarate aminotransferase, EC 2.6.1.11
   2-oxoglutarate + N(2)-acetyl-L-ornithine zwitterion ⇌ 2-acetamido-5-oxopentanoate + L-glutamate  (intracellular)
   Genes: SMDSEM_119 or MetaCyc_GHS7_119_MONOMER
   KEGG R02283

7. N-acetyl-L-glutamate-5-semialdehyde:NADP+ 5-oxidoreductase (phosphrylating), EC 1.2.1.38
   H(+) + N-acetyl-L-gamma-glutamyl phosphate(3-) + NADPH ⇌ 2-acetamido-5-oxopentanoate + NADP(+) + phosphate  (intracellular)
   Genes: SMDSEM_118 or MetaCyc_GHS7_118_MONOMER
   KEGG R03443

8. (S)-1-pyrroline-5-carboxylate:NADP+ oxidoreductase, EC 1.5.1.12
   2 H2O + (S)-1-pyrroline-5-carboxylate + NADP(+) ⇌ H(+) + NADPH + L-glutamate  (intracellular)
   Genes: SMDSEM_260 or MetaCyc_GHS7_261_MONOMER
   KEGG R00708

9. (S)-1-pyrroline-5-carboxylate:NAD+ oxidoreductase, EC 1.5.1.-, 1.5.1.12
   2 H2O + (S)-1-pyrroline-5-carboxylate + NAD(+) ⇌ H(+) + NADH(2-) + L-glutamate  (intracellular)
   Genes: SMDSEM_260
   KEGG R00707

10. L-erythro-4-hydroxyglutamate:2-oxoglutarate aminotransferase, EC 2.6.1.1, 2.6.1.23
   2-oxoglutarate + 4-hydroxy-L-glutamate(1-) ⇌ L-glutamate + D-4-hydroxy-2-oxoglutarate  (intracellular)
   Genes: SMDSEM_220
   KEGG R05052

11. D-Aspartate:2-oxoglutarate aminotransferase, EC 2.6.1.21
   4-hydroxy-L-glutamate(1-) + oxaloacetate ⇌ D-4-hydroxy-2-oxoglutarate + D-aspartate(1-)  (intracellular)
   Genes: SMDSEM_220
   KEGG R05053

12. L-Glutamate 5-semialdehyde:NAD+ oxidoreductase, EC 1.5.1.12
   H2O + L-glutamic 5-semialdehyde zwitterion + NAD(+) ⇌ 2 H(+) + NADH(2-) + L-glutamate  (intracellular)
   Genes: SMDSEM_260
   KEGG R00245

13. L-glutamate:NAD+ oxidoreductase (deaminating), EC 1.4.1.2, 1.4.1.3, 1.4.1.4
   H2O + NAD(+) + L-glutamate ⇌ H(+) + NADH(2-) + NH4(+) + 2-oxoglutarate  (intracellular)
   Genes: SMDSEM_220
   KEGG R00243

14. L-Glutamate:NADP+ oxidoreductase (deaminating), EC 1.4.1.13, 1.4.1.2, 1.4.1.3, 1.4.1.4
   H2O + NADP(+) + L-glutamate ⇌ H(+) + NH4(+) + 2-oxoglutarate + NADPH  (intracellular)
   Genes: SMDSEM_220
   KEGG R00248

15. L-Ornithine:2-oxo-acid aminotransferase, EC 2.6.1.13
   L-ornithinium(1+) + 2-oxoglutarate ⇌ L-glutamic 5-semialdehyde zwitterion + L-glutamate  (intracellular)
   Genes: MetaCyc_GHS7_119_MONOMER
   KEGG R00667

16. R03314
   H(+) + H2O + (S)-1-pyrroline-5-carboxylate ⇌ L-glutamic 5-semialdehyde zwitterion  (intracellular)
   KEGG R03314

17. acetyl-CoA:L-glutamate N-acetyltransferase, EC 2.1.4.1, 2.3.1.1
   H(+) + CoA + N-acetyl-L-glutamate(2-) ⇌ acetyl-CoA(4-) + L-glutamate  (intracellular)
   Genes: MetaCyc_GHS7_263_MONOMER
   KEGG R00259

18. L-Glutamine amidohydrolase, EC 1.4.1.13, 1.4.7.1, 3.5.1.2, 3.5.1.38, 4.3.3.6, 6.3.5.4, 6.3.5.5
   H2O + L-glutamine zwitterion ⇌ NH4(+) + L-glutamate  (intracellular)
   Genes: MetaCyc_GHS7_120_MONOMER
   KEGG R00256

19. ATP:carbamate phosphotransferase, EC 2.7.2.2
   2 H(+) + carbamoyl phosphate(2-) + ADP ⇌ CO(2) + NH4(+) + ATP  (intracellular)
   KEGG R00150

20. Carbon-dioxide:ammonia ligase (ADP-forming,carbamate-phosphorylating), EC 6.3.4.16
   3 H(+) + carbamoyl phosphate(2-) + 2 ADP + phosphate ⇌ CO(2) + NH4(+) + H2O + 2 ATP  (intracellular)
   Genes: MetaCyc_GHS7_120_MONOMER or MetaCyc_GHS7_121_MONOMER
   KEGG R00149

21. L-1-Pyrroline-3-hydroxy-5-carboxylate:NAD+ oxidoreductase, EC 1.5.1.-, 1.5.1.12
   2 H2O + NAD(+) + 1-pyrroline-3-hydroxy-5-carboxylate ⇌ H(+) + NADH(2-) + 4-hydroxy-L-glutamate(1-)  (intracellular)
   Genes: SMDSEM_260 or MetaCyc_GHS7_261_MONOMER
   KEGG R04444

22. L-1-Pyrroline-3-hydroxy-5-carboxylate:NADP+ oxidoreductase, EC 1.5.1.12
   2 H2O + NADP(+) + 1-pyrroline-3-hydroxy-5-carboxylate ⇌ H(+) + 4-hydroxy-L-glutamate(1-) + NADPH  (intracellular)
   Genes: SMDSEM_260
   KEGG R04445

23. L-erythro-4-Hydroxyglutamate:NAD+ oxidoreductase, EC 1.5.1.12, 1.5.99.8
   H2O + L-4-hydroxyglutamate semialdehyde + NAD(+) ⇌ 2 H(+) + NADH(2-) + 4-hydroxy-L-glutamate(1-)  (intracellular)
   Genes: SMDSEM_260
   KEGG R05051

24. L-Arginine amidinohydrolase, EC 3.5.3.1
   H2O + L-argininium(1+) ⇌ L-ornithinium(1+) + urea  (intracellular)
   KEGG R00551

25. Carbamoyl-phosphate:L-ornithine carbamoyltransferase, EC 2.1.3.3
   H(+) + L-citrulline zwitterion + phosphate ⇌ L-ornithinium(1+) + carbamoyl phosphate(2-)  (intracellular)
   Genes: MetaCyc_GHS7_122_MONOMER
   KEGG R01398

26. carbamoyl-phosphate:N2-succinyl-L-ornithine carbamoyltransferase, EC 2.1.3.11
   H(+) + N(2)-(3-carboxylatopropionyl)-L-citrullinate + phosphate ⇌ N(2)-succinyl-L-ornithinate(1-) + carbamoyl phosphate(2-)  (intracellular)
   Genes: SMDSEM_122
   KEGG R08937

27. ATP:N-acetyl-L-glutamate 5-phosphotransferase, EC 2.7.2.8
   ATP + N-acetyl-L-glutamate(2-) ⇌ N-acetyl-L-gamma-glutamyl phosphate(3-) + ADP  (intracellular)
   Genes: SMDSEM_123 or MetaCyc_GHS7_123_MONOMER
   KEGG R02649